A KEGG organism pathway
Organism: Enterobacter hormaechei subsp. hoffmannii ECR091 (Prokaryotes > Bacteria > Enterobacteria > Enterobacter)
Genes are placed on KEGG's reference pathway by orthology. The organism may not use every step.

## Reaction sequence 1
(1) L-Aspartate => 4-Phospho-L-aspartate. ATP + L-Aspartate <=> ADP + 4-Phospho-L-aspartate (R00480, EC 2.7.2.4). Catalysed by aspartate kinase: ECR091_01590; bifunctional aspartokinase / homoserine dehydrogenase 1: thrA (ECR091_03310); bifunctional aspartokinase / homoserine dehydrogenase 2: metL (ECR091_21440).
(2) 4-Phospho-L-aspartate => L-Aspartate 4-semialdehyde. L-Aspartate 4-semialdehyde + Orthophosphate + NADP+ <=> 4-Phospho-L-aspartate + NADPH + H+ (R02291, EC 1.2.1.11). Catalysed by aspartate-semialdehyde dehydrogenase: ECR091_20490.
(3) L-Aspartate 4-semialdehyde => (2S,4S)-4-Hydroxy-2,3,4,5-tetrahydrodipicolinate. L-Aspartate 4-semialdehyde + Pyruvate <=> (2S,4S)-4-Hydroxy-2,3,4,5-tetrahydrodipicolinate + H2O (R10147, EC 4.3.3.7). Catalysed by 4-hydroxy-tetrahydrodipicolinate synthase: ECR091_15575.
(4) (2S,4S)-4-Hydroxy-2,3,4,5-tetrahydrodipicolinate => 2,3,4,5-Tetrahydrodipicolinate. 2,3,4,5-Tetrahydrodipicolinate + NAD+ + H2O <=> (2S,4S)-4-Hydroxy-2,3,4,5-tetrahydrodipicolinate + NADH + H+ (R04198, EC 1.17.1.8). Catalysed by 4-hydroxy-tetrahydrodipicolinate reductase: ECR091_03410. Alternatively: 2,3,4,5-Tetrahydrodipicolinate + NADP+ + H2O <=> (2S,4S)-4-Hydroxy-2,3,4,5-tetrahydrodipicolinate + NADPH + H+ (R04199, EC 1.17.1.8). Catalysed by 4-hydroxy-tetrahydrodipicolinate reductase: ECR091_03410.
(5) 2,3,4,5-Tetrahydrodipicolinate => N-Succinyl-2-L-amino-6-oxoheptanedioate. Succinyl-CoA + 2,3,4,5-Tetrahydrodipicolinate + H2O <=> CoA + N-Succinyl-2-L-amino-6-oxoheptanedioate (R04365, EC 2.3.1.117). Catalysed by 2,3,4,5-tetrahydropyridine-2,6-dicarboxylate N-succinyltransferase: dapD (ECR091_04015).
(6) N-Succinyl-2-L-amino-6-oxoheptanedioate <=> N-Succinyl-LL-2,6-diaminoheptanedioate. N-Succinyl-LL-2,6-diaminoheptanedioate + 2-Oxoglutarate <=> N-Succinyl-2-L-amino-6-oxoheptanedioate + L-Glutamate (R04475, EC 2.6.1.17). Catalysed by acetylornithine/N-succinyldiaminopimelate aminotransferase: argD (ECR091_20220).
(7) N-Succinyl-LL-2,6-diaminoheptanedioate => LL-2,6-Diaminoheptanedioate. N-Succinyl-LL-2,6-diaminoheptanedioate + H2O <=> Succinate + LL-2,6-Diaminoheptanedioate (R02734, EC 3.5.1.18). Catalysed by succinyl-diaminopimelate desuccinylase: ECR091_15540.
(8) LL-2,6-Diaminoheptanedioate <=> meso-2,6-Diaminoheptanedioate (R02735, EC 5.1.1.7). Catalysed by diaminopimelate epimerase: dapF (ECR091_01095).
(9) meso-2,6-Diaminoheptanedioate => L-Lysine. meso-2,6-Diaminoheptanedioate <=> L-Lysine + CO2 (R00451, EC 4.1.1.20). Catalysed by diaminopimelate decarboxylase: ECR091_17330.

## Further reactions
  meso-2,6-Diaminoheptanedioate => UDP-N-acetylmuramoyl-L-alanyl-gamma-D-glutamyl-meso-2,6-diaminopimelate. ATP + UDP-N-acetylmuramoyl-L-alanyl-D-glutamate + meso-2,6-Diaminoheptanedioate <=> ADP + Orthophosphate + UDP-N-acetylmuramoyl-L-alanyl-gamma-D-glutamyl-meso-2,6-diaminopimelate (R02788, EC 6.3.2.13). Catalysed by UDP-N-acetylmuramoyl-L-alanyl-D-glutamate--2,6-diaminopimelate ligase: murE (ECR091_03620).
  UDP-N-acetylmuramoyl-L-alanyl-gamma-D-glutamyl-meso-2,6-diaminopimelate => UDP-N-acetylmuramoyl-L-alanyl-D-glutamyl-6-carboxy-L-lysyl-D-alanyl-D-alanine. ATP + UDP-N-acetylmuramoyl-L-alanyl-gamma-D-glutamyl-meso-2,6-diaminopimelate + D-Alanyl-D-alanine <=> ADP + Orthophosphate + UDP-N-acetylmuramoyl-L-alanyl-D-glutamyl-6-carboxy-L-lysyl-D-alanyl-D-alanine (R04617, EC 6.3.2.10). Catalysed by UDP-N-acetylmuramoyl-tripeptide--D-alanyl-D-alanine ligase: murF (ECR091_03625).
  L-Homoserine <=> L-Aspartate 4-semialdehyde. L-Homoserine + NAD+ <=> L-Aspartate 4-semialdehyde + NADH + H+ (R01773, EC 1.1.1.3). Catalysed by bifunctional aspartokinase / homoserine dehydrogenase 1: thrA; bifunctional aspartokinase / homoserine dehydrogenase 2: metL.
  L-Homoserine <=> L-Aspartate 4-semialdehyde. L-Homoserine + NADP+ <=> L-Aspartate 4-semialdehyde + NADPH + H+ (R01775, EC 1.1.1.3). Catalysed by bifunctional aspartokinase / homoserine dehydrogenase 1: thrA; bifunctional aspartokinase / homoserine dehydrogenase 2: metL.

This pathway is Lysine biosynthesis - Enterobacter hormaechei subsp. hoffmannii ECR091.
KEGG pathway eclc00300
Class: Metabolism > Amino acid metabolism

## Modules complete in this genome
  Lysine biosynthesis, succinyl-DAP pathway, aspartate => lysine (M00016)
